Lactobacillus reuteri strain 105w (Tjmoutinho/Lactobacillus): Peptidoglycan biosynthesis
Organism: Limosilactobacillus reuteri
7 reactions and 4 genes.
The model file names no subsystems; reactions are grouped by the subsystem or pathway that their identifiers have in BiGG, VMH, KEGG or MetaCyc, so a group may be only a fragment of its pathway.

reaction | equation | compartment | EC | gene rule | PMID
UDP-N-acetylmuramoyl-L-alanyl-D-glutamate:L-lysine gamma-ligase (ADP-forming) | ATP + L-Lysine + UDP-N-acetylmuramoyl-L-alanyl-D-glutamate <=> ADP + Phosphate + H+ + UDP-N-acetylmuramoyl-L-alanyl-D-glutamyl-L-lysine | cytosol | 6.3.2.7 | 1598_._339_._peg_._886 | -
Undecaprenyl-diphosphate phosphohydrolase | H2O + Bactoprenyl diphosphate => Phosphate + 2 H+ + Undecaprenylphosphate | cytosol | 3.6.1.27 | - | -
UDPMurAc(oyl-L-Ala-D-gamma-Glu-L-Lys-D-Ala-D-Ala):undecaprenyl-phosphate phospho-N-acetylmuramoyl-pentapeptide-transferase | Undecaprenylphosphate + UDPMurAc(oyl-L-Ala-D-gamma-Glu-L-Lys-D-Ala-D-Ala) <=> UMP + MurAc(oyl-L-Ala-D-gamma-Glu-L-Lys-D-Ala-D-Ala)-diphospho- undecaprenol | cytosol | 2.7.8.13 | 1598_._339_._peg_._725 | -
UDP-N-acetylmuramoyl-L-alanyl-gamma-D-glutamyl-meso-2,6-diaminopimeloyl-D-alanyl-D-alanine:undecaprenyl-phosphate phospho-N-acetylmuramoyl-pentapeptide-transferase | Undecaprenylphosphate + UDP-N-acetylmuramoyl-L-alanyl-D-glutamyl-6-carboxy-L-lysyl-D-alanyl- D-alanine <=> UMP + Undecaprenyl-diphospho-N-acetylmuramoyl-L-alanyl-D-glutamyl-meso-2-6-diaminopimeloyl-D-alanyl-D-alanine | cytosol | 2.7.8.13 | 1598_._339_._peg_._725 | -
UDP-N-acetyl-D-glucosamine:undecaprenyl-diphospho-N-acetylmuramoyl-L-alanyl-gamma-D-glutamyl-meso-2,6-diaminopimeloyl-D-alanyl-D-alanine 4-beta-N-acetylglucosaminlytransferase | UDP-N-acetylglucosamine + Undecaprenyl-diphospho-N-acetylmuramoyl-L-alanyl-D-glutamyl-meso-2-6-diaminopimeloyl-D-alanyl-D-alanine <=> UDP + Undecaprenyl-diphospho-N-acetylmuramoyl--N-acetylglucosamine-L-ala-D-glu-meso-2-6-diaminopimeloyl-D-ala-D-ala | cytosol | 2.4.1.227 | 1598_._339_._peg_._723 | -
UDP-N-acetyl-D-glucosamine:N-acetyl-alpha-D-muramyl(oyl-L-Ala-gamma-D-Glu-L-Lys-D-Ala-D-Ala)-diphosphoundecaprenol 4-beta-N-acetylglucosaminlytransferase | UDP-N-acetylglucosamine + MurAc(oyl-L-Ala-D-gamma-Glu-L-Lys-D-Ala-D-Ala)-diphospho- undecaprenol <=> UDP + Undecaprenyl-diphospho-N-acetylmuramoyl-(N-acetylglucosamine)-L-alanyl-gamma-D-glutamyl-L-lysyl-D-alanyl-D-alanine | cytosol | 2.4.1.227 | 1598_._339_._peg_._723 | -
Undecaprenyl-diphospho-N-acetylmuramoyl-(N-acetylglucosamine)-L-alanyl-gamma-D-glutamyl-L-lysyl-D-alanyl-D-alanine:ammonia ligase (ADP-forming) | ATP + NH3 + Undecaprenyl-diphospho-N-acetylmuramoyl-(N-acetylglucosamine)-L-alanyl-gamma-D-glutamyl-L-lysyl-D-alanyl-D-alanine => ADP + Phosphate + H+ + Undecaprenyl-diphospho-N-acetylmuramoyl-(N-acetylglucosamine)-L-alanyl-D-isoglutaminyl-L-lysyl-D-alanyl-D-alanine | cytosol | 6.3.5.- | 1598_._339_._peg_._879 | -

Genes: 1598_._339_._peg_._723, 1598_._339_._peg_._725, 1598_._339_._peg_._886, 1598_._339_._peg_._879